One subsystem of AGORA2 Escherichia coli MS 196 1, a genome-scale metabolic model of Escherichia coli MS 196 1, version 2.01: 29 reactions and 34 genes.

1. 4-amino-4-deoxychorismate synthase, EC 2.6.1.85
   chorismate + L-glutamine → 4-amino-4-deoxychorismate + L-glutamate  (cytosol)
   Genes: 749548.3.1674_21.peg or 749548.3.767_22.peg

2. 4-aminobenzoate synthase, EC 4.1.3.38
   4-amino-4-deoxychorismate → 4-Aminobenzoate + proton + Pyruvate  (cytosol)
   Genes: 749548.3.5056.peg

3. dihydropteroate synthase, EC 2.5.1.15
   2-Amino-4-hydroxy-6-hydroxymethyl-7,8-dihydropteridine + 4-Aminobenzoate → Dihydropteroate + Water  (cytosol)
   Genes: (WP_000764731.1 or WP_001043256.1 or HMPREF9551_RS11650) or WP_000445231.1

4. dihydrofolate synthase, EC 6.3.2.12
   ATP + Dihydropteroate + L-glutamate → ADP + 7,8-Dihydrofolate + proton + hydrogenphosphate  (cytosol)
   Genes: 749548.3.1860_11_19.peg

5. dihydrofolate reductase, EC 1.5.1.3
   7,8-Dihydrofolate + Nicotinamide adenine dinucleotide phosphate ⇌ Folate + Nicotinamide adenine dinucleotide phosphate - reduced  (cytosol)
   Genes: HMPREF9551_RS02730 or (HMPREF9551_RS06035 or WP_000624375.1 or HMPREF9551_RS13155)

6. Dihydrofolate Reductase, EC 1.5.1.3
   7,8-Dihydrofolate + proton + Nicotinamide adenine dinucleotide phosphate - reduced ⇌ Nicotinamide adenine dinucleotide phosphate + 5,6,7,8-Tetrahydrofolate  (cytosol)
   Genes: 749548.3.2396_12.peg

7. 5-Formyltetrahydrofolate:L-glutamate N-formiminotransferase
   5-formyltetrahydrofolate(2-) + L-glutamate ⇌ proton + N-Formyl-L-glutamate + 5,6,7,8-Tetrahydrofolate  (cytosol)
   Genes: HMPREF9551_RS19085 or WP_032295465.1

8. TetrahydrofolateL-glutamate gamma-ligase (ADP-forming), EC 6.3.2.17
   ATP + L-glutamate + 5,6,7,8-Tetrahydrofolate → ADP + proton + hydrogenphosphate + Tetrahydrofolyl-[Glu](2)  (cytosol)
   Genes: 749548.3.1860_11_19.peg

9. Glutamate formiminotransferase (EC 2.1.2.5) @ Glutamate formyltransferase
   5-Formiminotetrahydrofolate + L-glutamate ⇌ N-Formimidoyl-L-glutamate + proton + 5,6,7,8-Tetrahydrofolate  (cytosol)
   Genes: HMPREF9551_RS19085 or WP_032295465.1

10. Glycine Cleavage System, EC 2.1.2.10
   Glycine + Nicotinamide adenine dinucleotide + 5,6,7,8-Tetrahydrofolate → Carbon dioxide + 5,10-Methylenetetrahydrofolate + Nicotinamide adenine dinucleotide - reduced + Ammonium  (cytosol)
   Genes: WP_001028612.1 or HMPREF9551_RS14745

11. methylenetetrahydrofolate reductase NADPH2, EC 1.5.1.20
   5-Methyltetrahydrofolate + Nicotinamide adenine dinucleotide phosphate ⇌ 2 proton + 5,10-Methylenetetrahydrofolate + Nicotinamide adenine dinucleotide phosphate - reduced  (cytosol)
   Genes: WP_000007529.1 or HMPREF9551_RS14470

12. Methylenetetrahydrofolate Dehydrogenase (NADP), EC 1.5.1.5
   5,10-Methylenetetrahydrofolate + Nicotinamide adenine dinucleotide phosphate ⇌ 5,10-Methenyltetrahydrofolate + Nicotinamide adenine dinucleotide phosphate - reduced  (cytosol)
   Genes: HMPREF9551_RS16645 and HMPREF9551_RS16645

13. aminomethyltransferase
   5-formyltetrahydrofolate(2-) + proton ⇌ Water + 5,10-Methenyltetrahydrofolate  (cytosol)
   Genes: HMPREF9551_RS14745 or WP_001028612.1

14. Methenyltetrahydrofolate Cyclohydrolase, EC 3.5.4.9
   Water + 5,10-Methenyltetrahydrofolate ⇌ 10-Formyltetrahydrofolate + proton  (cytosol)
   Genes: HMPREF9551_RS16645 and HMPREF9551_RS16645

15. Folylpolyglutamate Synthetase (10Fthf), EC 6.3.2.17
   10-Formyltetrahydrofolate + ATP + 4 L-glutamate → 10-formyltetrahydrofolate-[Glu](5) + ADP + 3 Water + proton + hydrogenphosphate  (cytosol)
   Genes: HMPREF9551_RS15525 and HMPREF9551_RS15525

16. formyltetrahydrofolate deformylase, EC 3.5.1.10
   10-Formyltetrahydrofolate + Water → Formate + proton + 5,6,7,8-Tetrahydrofolate  (cytosol)
   Genes: WP_000555857.1 or HMPREF9551_RS06690

17. rxn03005
   N2-Formyl-N1-(5-phospho-D-ribosyl)glycinamide + 2 proton + 5,6,7,8-Tetrahydrofolate ⇌ N1-(5-Phospho-D-ribosyl)glycinamide + Water + 5,10-Methenyltetrahydrofolate  (cytosol)
   Genes: HMPREF9551_RS14745 or WP_001028612.1

18. dihydropteroate synthase, EC 2.5.1.15
   2-Amino-4-hydroxy-6-hydroxymethyl-7,8-dihydropteridine diphosphate + 4-Aminobenzoate → Dihydropteroate + Diphosphate  (cytosol)
   Genes: 749548.3.2744.peg

19. alkaline phosphatase (Dihydroneopterin), EC 3.1.3.1
   7,8-dihydroneopterin 3-triphosphate(4-) + 3 Water → Dihydroneopterin + 2 proton + 3 hydrogenphosphate  (cytosol)
   Genes: HMPREF9551_RS11960 or WP_000814403.1

20. dihydroneopterin aldolase, EC 4.1.2.25
   Dihydroneopterin → 2-Amino-4-hydroxy-6-hydroxymethyl-7,8-dihydropteridine + glycolaldehyde  (cytosol)
   Genes: 749548.3.1092_7.peg

21. 2-amino-4-hydroxy-6-hydroxymethyldihydropteridine diphosphokinase, EC 2.7.6.3
   2-Amino-4-hydroxy-6-hydroxymethyl-7,8-dihydropteridine + ATP → 2-Amino-4-hydroxy-6-hydroxymethyl-7,8-dihydropteridine diphosphate + AMP + proton  (cytosol)
   Genes: 749548.3.4316.peg

22. Meso-diaminopimelate D-dehydrogenase, EC 1.4.1.16
   meso-2,6-Diaminoheptanedioate + Water + Nicotinamide adenine dinucleotide phosphate ⇌ proton + L-2-Amino-6-oxopimelate + Nicotinamide adenine dinucleotide phosphate - reduced + Ammonium  (cytosol)
   Genes: 749548.3.2831.peg

23. Dihydroneopterin triphosphate pyrophosphatase, EC 3.6.1.-
   7,8-dihydroneopterin 3-triphosphate(4-) + Water → Dihydroneopterin monophosphate + proton + Diphosphate  (cytosol)

24. Dihydroneopterin monophosphate dephosphorylase, EC 3.6.1.-
   Dihydroneopterin monophosphate + Water → Dihydroneopterin + hydrogenphosphate  (cytosol)

25. 5-Formethyltetrahydrofolate Cyclo-Ligase, EC 6.3.3.2
   5-formyltetrahydrofolate(2-) + ATP → ADP + 5,10-Methenyltetrahydrofolate + hydrogenphosphate  (cytosol)
   Genes: HMPREF9551_RS08125 or WP_000192748.1

26. GTP 7, 8-8, 9-Dihydrolase, EC 3.5.4.16
   GTP + Water → Formamidopyrimidine nucleoside triphosphate  (cytosol)
   Genes: HMPREF9551_RS13935 or (HMPREF9551_RS05560 or WP_001065718.1)

27. Formamidopyrimidine Nucleoside Triphosphate 7, 8-8, 9-Dihydrolase, EC 3.5.4.16
   Formamidopyrimidine nucleoside triphosphate + Water → 2,5-Diaminopyrimidine nucleoside triphosphate + Formate + proton  (cytosol)
   Genes: HMPREF9551_RS13935 or (WP_001065718.1 or HMPREF9551_RS05560)

28. GTP 7, 8-8, 9-Dihydrolase, EC 3.5.4.16
   2,5-Diaminopyrimidine nucleoside triphosphate → 2,5-Diamino-6-(5-triphosphoryl-3,4-trihydroxy-2-oxopentyl)- amino-4-oxopyrimidine  (cytosol)
   Genes: HMPREF9551_RS13935 or (WP_001065718.1 or HMPREF9551_RS05560)

29. 2-Amino-4-Hydroxy-6- (Erythro-1, 2, 3-Trihydroxypropyl) Dihydropteridine Triphosphate 7, 8-8, 9-Dihydrolase, EC 3.5.4.16
   7,8-dihydroneopterin 3-triphosphate(4-) + Water → 2,5-Diamino-6-(5-triphosphoryl-3,4-trihydroxy-2-oxopentyl)- amino-4-oxopyrimidine  (cytosol)
   Genes: HMPREF9551_RS13935 or (HMPREF9551_RS05560 or WP_001065718.1)

Subsystem: Folate metabolism